Ribosome - Helicobacter pylori G27
KEGG pathway hpg03010
Organism: Helicobacter pylori G27 (Prokaryotes > Bacteria > Campylobacterota > Helicobacter)
Derived from the reference map by orthology, which does not show that the pathway is active here.
Class: Genetic Information Processing > Translation

Genes
HPG27_rRNA4: 16S ribosomal RNA [K01977]
HPG27_rRNA7: 16S ribosomal RNA [K01977]
HPG27_rRNA3: 23S ribosomal RNA [K01980]
HPG27_rRNA6: 23S ribosomal RNA [K01980]
HPG27_rRNA1: 5S ribosomal RNA [K01985]
HPG27_rRNA2: 5S ribosomal RNA [K01985]
HPG27_rRNA5: 5S ribosomal RNA [K01985]
rpsA (HPG27_998): ribosomal protein S1 [K02945]
rpsB (HPG27_1492): ribosomal protein S2 [K02967]
rpsC (HPG27_1262): ribosomal protein S3 [K02982]
rpsD (HPG27_1244): ribosomal protein S4 [K02986]
rpsE (HPG27_1251): ribosomal protein S5 [K02988]
rpsF (HPG27_1191): ribosomal protein S6 [K02990]
HPG27_1140: ribosomal protein S7 [K02992]
rpsH (HPG27_1254): ribosomal protein S8 [K02994]
rpsI (HPG27_76): ribosomal protein S9 [K02996]
rpsJ (HPG27_1269): ribosomal protein S10 [K02946]
rpsK (HPG27_1245): ribosomal protein S11 [K02948]
HPG27_1141: ribosomal protein S12 [K02950]
rpsM (HPG27_1246): ribosomal protein S13 [K02952]
HPG27_1255: ribosomal protein S14 [K02954]
HPG27_388: ribosomal protein S15 [K02956]
HPG27_1095: ribosomal protein S16 [K02959]
rpsQ (HPG27_1259): ribosomal protein S17 [K02961]
rpsR (HPG27_1189): ribosomal protein S18 [K02963]
rpsS (HPG27_1264): ribosomal protein S19 [K02965]
rpsT (HPG27_71): ribosomal protein S20 [K02968]
HPG27_521: ribosomal protein S21 [K02970]
rplA (HPG27_1147): ribosomal protein L1 [K02863]
rplB (HPG27_1265): ribosomal protein L2 [K02886]
rplC (HPG27_1268): ribosomal protein L3 [K02906]
rplD (HPG27_1267): ribosomal protein L4 [K02926]
rplE (HPG27_1256): ribosomal protein L5 [K02931]
rplF (HPG27_1253): ribosomal protein L6 [K02933]
rplI (HPG27_473): ribosomal protein L9 [K02939]
rplJ (HPG27_1146): ribosomal protein L10 [K02864]
rplK (HPG27_1148): ribosomal protein L11 [K02867]
rplL (HPG27_1145): ribosomal protein L7/L12 [K02935]
rplM (HPG27_77): ribosomal protein L13 [K02871]
rplN (HPG27_1258): ribosomal protein L14 [K02874]
rplO (HPG27_1250): ribosomal protein L15 [K02876]
rplP (HPG27_1261): ribosomal protein L16 [K02878]
rplQ (HPG27_1242): ribosomal protein L17 [K02879]
rplR (HPG27_1252): ribosomal protein L18 [K02881]
HPG27_1091: ribosomal protein L19 [K02884]
rplT (HPG27_115): ribosomalprotein L20 [K02887]
HPG27_275: ribosomalprotein L21 [K02888]
rplV (HPG27_1263): ribosomal protein L22 [K02890]
rplW (HPG27_1266): ribosomal protein L23 [K02892]
rplX (HPG27_1257): ribosomal protein L24 [K02895]
rplY (HPG27_1419): ribosomal protein L25 [K02897]
rpmA (HPG27_276): ribosomal protein L27 [K02899]
HPG27_451: ribosomal protein L28 [K02902]
rpmC (HPG27_1260): ribosomal protein L29 [K02904]
HPG27_511: ribosomal protein L31 [K02909]
rpmG (HPG27_1151): ribosomal protein L33 [K02913]
rpmI (HPG27_114): ribosomal protein L35 [K02916]
